Stickland Reaction in an organism or community that the file does not name
Subsystem of SRR9274899.asm1 (Gibbons-Lab/2021_microbiome_course_data), a genome-scale metabolic model of an organism or community that the file does not name. It holds 3 reactions and 2 genes.
The model file names no subsystems; reactions are grouped by the subsystem or pathway that their identifiers have in BiGG, VMH, KEGG or MetaCyc, so a group may be only a fragment of its pathway.

- (S)-3-Methyl-2-oxopentanoate + L-Glutamate <=> 2-Oxoglutarate + L-Isoleucine in the cytosol. Branched-chain-amino-acid transaminase, encoded by k141_91_109.
- (S)-3-Methyl-2-oxopentanoate + CoA + 4 H+ + NAD+ => CO2 + 2-methylbutanoyl-CoA + NADH in the cytosol. OIVD2E, no gene assigned.
- 3-Methyl-2-oxobutanoate + CoA + Oxidized ferredoxin => CO2 + Reduced ferredoxin + H+ + Isobutyryl-CoA in the cytosol. VOR2bE, encoded by k141_54_104.